One subsystem of Model Exported from COBRA Toolbox (emilpaulitz/PCM), a genome-scale metabolic model of an organism or community that the file does not name: 70 reactions and 19 genes.

1. A-CoA carboxylase, EC 6.4.1.2
   Adenosine 5-triphosphate + [FA0705] CoA 2:0 [Acetyl coenzyme A] + Bicarbonate => Adenosine 5-diphosphate + Orthophosphate + H+, proton + [FA0705] CoA 3:1;O2 [Malonyl-Coenzyme A]  (chloroplast)
   Genes: AtCg00500 and ATN13_2G37030 and ATN13_5G23290 and ATN13_5G35930

2. enoyl-(acyl carrier protein) reductase, EC 1.3.1.9
   [FA0706] 4:1(2E)-acp [But-2-enoyl-(acyl-carrier-protein)] + NADH + H+, proton => [FA0706] 4:0-acp [Butyryl-(acyl-carrier-protein)] + NAD+  (chloroplast)
   Genes: ATN13_2G13930

3. ketoacyl-(ACP) synthase I, EC 2.3.1.41
   [FA0706] 4:0-acp [Butyryl-(acyl-carrier-protein)] + H+, proton + Malonyl-acyl-carrier-protein => holo-[acyl-carrier-protein] + CO2, carbon dioxide + [FA0706] 6:1;O-acp [3-Oxohexanoyl-(acyl-carrier-protein)]  (chloroplast)
   Genes: ATN13_5G45750

4. malonyl-CoA:[acyl-carrier-protein] S-malonyltransferase, EC 2.3.1.39, 2.3.1.85, 2.3.1.86, 2.3.1.-
   [FA0705] CoA 3:1;O2 [Malonyl-Coenzyme A] + holo-[acyl-carrier-protein] => Malonyl-acyl-carrier-protein + CoA  (chloroplast)
   Genes: ATN13_2G29320

5. ketoacyl-(ACP) synthase III, EC 2.3.1.180
   [FA0705] CoA 2:0 [Acetyl coenzyme A] + H+, proton + Malonyl-acyl-carrier-protein => [FA0706] 4:0-acp [Acetoacetyl-(acyl-carrier-protein)] + CO2, carbon dioxide + CoA  (chloroplast)
   Genes: ATN13_1G55760

6. 3-oxoacyl-(acyl-carrier-protein) reductase, EC 1.1.1.100
   [FA0706] 4:0-acp [Acetoacetyl-(acyl-carrier-protein)] + NADPH + H+, proton => NADP+ + [FA0706] 4:0;3OH-acp [(3R)-3-Hydroxybutanoyl-(acyl-carrier-protein)]  (chloroplast)
   Genes: ATN13_1G32680

7. 3-hydroxyacyl-(acyl-carrier-protein) dehydratase, EC 4.2.1.59
   [FA0706] 4:0;3OH-acp [(3R)-3-Hydroxybutanoyl-(acyl-carrier-protein)] => [FA0706] 4:1(2E)-acp [But-2-enoyl-(acyl-carrier-protein)] + H2O, water  (chloroplast)
   Genes: ATN13_2G22010

8. acyl-ACP Thioesterase, EC 3.1.2.14
   H2O, water + [FA0706] 16:0-acp [Hexadecanoyl-[acyl-carrier-protein]] => H+, proton + holo-[acyl-carrier-protein] + [FA0101] FA 16:0  (chloroplast)
   Genes: ATN13_1G17430

9. enoyl-(acyl carrier protein) reductase, EC 1.3.1.9
   NADH + H+, proton + [FA0706] 6:1(2E)-acp [trans-Hex-2-enoyl-(acyl-carrier-protein)] => [FA0706] 6:0-acp [Hexanoyl-(acyl-carrier-protein)] + NAD+  (chloroplast)
   Genes: ATN13_2G13930

10. ketoacyl-(ACP) synthase I, EC 2.3.1.41
   H+, proton + Malonyl-acyl-carrier-protein + [FA0706] 6:0-acp [Hexanoyl-(acyl-carrier-protein)] => holo-[acyl-carrier-protein] + CO2, carbon dioxide + [FA0706] 8:1;O-acp [3-Oxooctanoyl-(acyl-carrier-protein)]  (chloroplast)
   Genes: ATN13_5G45750

11. Acyl-[acyl-carrier-protein]:malonyl-[acyl-carrier-protein] C-acyltransferase (decarboxylating) (reversible)
   [FA0706] 4:0-acp [Acetoacetyl-(acyl-carrier-protein)] + holo-[acyl-carrier-protein] + CO2, carbon dioxide => H+, proton + Malonyl-acyl-carrier-protein + Acetyl-[acyl-carrier protein]  (chloroplast)
   Genes: ATN13_5G45750

12. enoyl-(acyl carrier protein) reductase, EC 1.3.1.9
   NADH + H+, proton + [FA0706] 8:1(2E)-acp [trans-Oct-2-enoyl-(acyl-carrier-protein)] => [FA0706] 8:0-acp [Octanoyl-(acyl-carrier-protein)] + NAD+  (chloroplast)
   Genes: ATN13_2G13930

13. ketoacyl-(ACP) synthase I, EC 2.3.1.41
   H+, proton + Malonyl-acyl-carrier-protein + [FA0706] 8:0-acp [Octanoyl-(acyl-carrier-protein)] => holo-[acyl-carrier-protein] + CO2, carbon dioxide + [FA0706] 10:1;O-acp [3-Oxodecanoyl-(acyl-carrier-protein)]  (chloroplast)
   Genes: ATN13_5G45750

14. 3-oxoacyl-(acyl-carrier-protein) reductase, EC 1.1.1.100
   NADPH + H+, proton + [FA0706] 10:1;O-acp [3-Oxodecanoyl-(acyl-carrier-protein)] => NADP+ + [FA0706] 10:0;O-acp [(R)-3-Hydroxydecanoyl-(acyl-carrier-protein)]  (chloroplast)
   Genes: ATN13_1G32680

15. 3-hydroxyacyl-(acyl-carrier-protein) dehydratase, EC 4.2.1.59
   [FA0706] 10:0;O-acp [(R)-3-Hydroxydecanoyl-(acyl-carrier-protein)] => H2O, water + [FA0706] 10:1(2E)-acp [10:1(2E)-acp [trans-Dec-2-enoyl-(acyl-carrier-protein)]]  (chloroplast)
   Genes: ATN13_2G22010

16. acyl-ACP Thioesterase, EC 3.1.2.14
   H2O, water + [FA0706] 18:0-acp [Stearoyl-(acyl-carrier-protein)] => H+, proton + holo-[acyl-carrier-protein] + [FA0101] FA 18:0  (chloroplast)
   Genes: ATN13_1G17430

17. enoyl-(acyl carrier protein) reductase, EC 1.3.1.9
   NADH + H+, proton + [FA0706] 10:1(2E)-acp [10:1(2E)-acp [trans-Dec-2-enoyl-(acyl-carrier-protein)]] => [FA0706] 10:0-acp [Decanoyl-(acyl-carrier-protein)] + NAD+  (chloroplast)
   Genes: ATN13_2G13930

18. ketoacyl-(ACP) synthase I, EC 2.3.1.41
   H+, proton + Malonyl-acyl-carrier-protein + [FA0706] 10:0-acp [Decanoyl-(acyl-carrier-protein)] => holo-[acyl-carrier-protein] + CO2, carbon dioxide + [FA0706] 12:1;O-acp [3-Oxododecanoyl-(acyl-carrier-protein)]  (chloroplast)
   Genes: ATN13_5G45750

19. 3-oxoacyl-(acyl-carrier-protein) reductase, EC 1.1.1.100
   NADPH + H+, proton + [FA0706] 12:1;O-acp [3-Oxododecanoyl-(acyl-carrier-protein)] => NADP+ + [FA0706] 12:0;O-acp [(R)-3-Hydroxydodecanoyl-(acyl-carrier-protein)]  (chloroplast)
   Genes: ATN13_1G32680

20. 3-hydroxyacyl-(acyl-carrier-protein) dehydratase, EC 4.2.1.59
   [FA0706] 12:0;O-acp [(R)-3-Hydroxydodecanoyl-(acyl-carrier-protein)] => H2O, water + [FA0706] 12:1(2E)-acp [trans-Dodec-2-enoyl-(acyl-carrier-protein)]  (chloroplast)
   Genes: ATN13_2G22010

21. acyl-ACP Thioesterase, EC 3.1.2.14
   H2O, water + [FA0706] 18:1(9Z)-acp [Oleoyl-(acyl-carrier-protein)] => H+, proton + holo-[acyl-carrier-protein] + [FA0101] FA 18:1(9Z)  (chloroplast)
   Genes: ATN13_1G17430

22. enoyl-(acyl carrier protein) reductase, EC 1.3.1.9
   NADH + H+, proton + [FA0706] 12:1(2E)-acp [trans-Dodec-2-enoyl-(acyl-carrier-protein)] => [FA0706] 12:0-acp [Lauroyl-(acyl-carrier-protein)] + NAD+  (chloroplast)
   Genes: ATN13_2G13930

23. ketoacyl-(ACP) synthase I, EC 2.3.1.41
   H+, proton + Malonyl-acyl-carrier-protein + [FA0706] 12:0-acp [Lauroyl-(acyl-carrier-protein)] => holo-[acyl-carrier-protein] + CO2, carbon dioxide + [FA0706] 14:1;O-acp [3-Oxotetradecanoyl-(acyl-carrier-protein)]  (chloroplast)
   Genes: ATN13_5G45750

24. 3-oxoacyl-(acyl-carrier-protein) reductase, EC 1.1.1.100
   NADPH + H+, proton + [FA0706] 14:1;O-acp [3-Oxotetradecanoyl-(acyl-carrier-protein)] => NADP+ + [FA0706] 14:0;O-acp [(3R)-3-Hydroxytetradecanoyl-(acyl-carrier-protein)]  (chloroplast)
   Genes: ATN13_1G32680

25. 3-hydroxyacyl-(acyl-carrier-protein) dehydratase, EC 4.2.1.59
   [FA0706] 14:0;O-acp [(3R)-3-Hydroxytetradecanoyl-(acyl-carrier-protein)] => H2O, water + [FA0706] 14:1(2E)-acp [trans-Tetradec-2-enoyl-(acyl-carrier-protein)]  (chloroplast)
   Genes: ATN13_2G22010

26. hexadecanoyl-[acyl-carrier protein],reduced-ferredoxin:oxygen oxidoreductase (9,10 cis-dehydrogenating) (reversible)
   2 H2O, water + 2 Oxidized ferredoxin + Hexadecenoyl-[acyl-carrier protein] => O2, oxygen + 2 H+, proton + 2 Reduced ferredoxin + [FA0706] 16:0-acp [Hexadecanoyl-[acyl-carrier-protein]]  (chloroplast)
   Genes: ATN13_1G42430

27. hexadecanoyl-[acyl-carrier protein],reduced-ferredoxin:oxygen oxidoreductase (9,10 cis-dehydrogenating)
   O2, oxygen + 2 H+, proton + 2 Reduced ferredoxin + [FA0706] 16:0-acp [Hexadecanoyl-[acyl-carrier-protein]] => 2 H2O, water + 2 Oxidized ferredoxin + Hexadecenoyl-[acyl-carrier protein]  (chloroplast)
   Genes: ATN13_1G42430

28. hexadecanoyl-[acyl-carrier protein],reduced-ferredoxin:oxygen oxidoreductase (9,10 cis-dehydrogenating) (reversible)
   2 H2O, water + 2 Oxidized ferredoxin + Hexadecenoyl-[acyl-carrier protein] => O2, oxygen + 2 H+, proton + 2 Reduced ferredoxin + [FA0706] 16:0-acp [Hexadecanoyl-[acyl-carrier-protein]]  (chloroplast)
   Genes: ATN13_2G42800

29. hexadecanoyl-[acyl-carrier protein],reduced-ferredoxin:oxygen oxidoreductase (9,10 cis-dehydrogenating)
   O2, oxygen + 2 H+, proton + 2 Reduced ferredoxin + [FA0706] 16:0-acp [Hexadecanoyl-[acyl-carrier-protein]] => 2 H2O, water + 2 Oxidized ferredoxin + Hexadecenoyl-[acyl-carrier protein]  (chloroplast)
   Genes: ATN13_2G42800

30. hexadecanoyl-[acyl-carrier protein],reduced-ferredoxin:oxygen oxidoreductase (9,10 cis-dehydrogenating) (reversible)
   2 H2O, water + 2 Oxidized ferredoxin + Hexadecenoyl-[acyl-carrier protein] => O2, oxygen + 2 H+, proton + 2 Reduced ferredoxin + [FA0706] 16:0-acp [Hexadecanoyl-[acyl-carrier-protein]]  (chloroplast)
   Genes: ATN13_3G11670

31. hexadecanoyl-[acyl-carrier protein],reduced-ferredoxin:oxygen oxidoreductase (9,10 cis-dehydrogenating)
   O2, oxygen + 2 H+, proton + 2 Reduced ferredoxin + [FA0706] 16:0-acp [Hexadecanoyl-[acyl-carrier-protein]] => 2 H2O, water + 2 Oxidized ferredoxin + Hexadecenoyl-[acyl-carrier protein]  (chloroplast)
   Genes: ATN13_3G11670

32. hexadecanoyl-[acyl-carrier protein],reduced-ferredoxin:oxygen oxidoreductase (9,10 cis-dehydrogenating) (reversible)
   2 H2O, water + 2 Oxidized ferredoxin + Hexadecenoyl-[acyl-carrier protein] => O2, oxygen + 2 H+, proton + 2 Reduced ferredoxin + [FA0706] 16:0-acp [Hexadecanoyl-[acyl-carrier-protein]]  (chloroplast)
   Genes: ATN13_3G11690

33. hexadecanoyl-[acyl-carrier protein],reduced-ferredoxin:oxygen oxidoreductase (9,10 cis-dehydrogenating)
   O2, oxygen + 2 H+, proton + 2 Reduced ferredoxin + [FA0706] 16:0-acp [Hexadecanoyl-[acyl-carrier-protein]] => 2 H2O, water + 2 Oxidized ferredoxin + Hexadecenoyl-[acyl-carrier protein]  (chloroplast)
   Genes: ATN13_3G11690

34. hexadecanoyl-[acyl-carrier protein],reduced-ferredoxin:oxygen oxidoreductase (9,10 cis-dehydrogenating) (reversible)
   2 H2O, water + 2 Oxidized ferredoxin + Hexadecenoyl-[acyl-carrier protein] => O2, oxygen + 2 H+, proton + 2 Reduced ferredoxin + [FA0706] 16:0-acp [Hexadecanoyl-[acyl-carrier-protein]]  (chloroplast)
   Genes: ATN13_5G24000

35. hexadecanoyl-[acyl-carrier protein],reduced-ferredoxin:oxygen oxidoreductase (9,10 cis-dehydrogenating)
   O2, oxygen + 2 H+, proton + 2 Reduced ferredoxin + [FA0706] 16:0-acp [Hexadecanoyl-[acyl-carrier-protein]] => 2 H2O, water + 2 Oxidized ferredoxin + Hexadecenoyl-[acyl-carrier protein]  (chloroplast)
   Genes: ATN13_5G24000

36. hexadecanoyl-[acyl-carrier protein],reduced-ferredoxin:oxygen oxidoreductase (9,10 cis-dehydrogenating) (reversible)
   2 H2O, water + 2 Oxidized ferredoxin + Hexadecenoyl-[acyl-carrier protein] => O2, oxygen + 2 H+, proton + 2 Reduced ferredoxin + [FA0706] 16:0-acp [Hexadecanoyl-[acyl-carrier-protein]]  (chloroplast)
   Genes: ATN13_5G24010

37. hexadecanoyl-[acyl-carrier protein],reduced-ferredoxin:oxygen oxidoreductase (9,10 cis-dehydrogenating)
   O2, oxygen + 2 H+, proton + 2 Reduced ferredoxin + [FA0706] 16:0-acp [Hexadecanoyl-[acyl-carrier-protein]] => 2 H2O, water + 2 Oxidized ferredoxin + Hexadecenoyl-[acyl-carrier protein]  (chloroplast)
   Genes: ATN13_5G24010

38. stearoyl-(acyl-carrier-protein) 9-desaturase, EC 1.14.19.2
   O2, oxygen + 2 H+, proton + 2 Reduced ferredoxin + [FA0706] 18:0-acp [Stearoyl-(acyl-carrier-protein)] => 2 H2O, water + 2 Oxidized ferredoxin + [FA0706] 18:1(9Z)-acp [Oleoyl-(acyl-carrier-protein)]  (chloroplast)
   Genes: ATN13_1G42430

39. stearoyl-(acyl-carrier-protein) 9-desaturase, EC 1.14.19.2
   O2, oxygen + 2 H+, proton + 2 Reduced ferredoxin + [FA0706] 18:0-acp [Stearoyl-(acyl-carrier-protein)] => 2 H2O, water + 2 Oxidized ferredoxin + [FA0706] 18:1(9Z)-acp [Oleoyl-(acyl-carrier-protein)]  (chloroplast)
   Genes: ATN13_2G42800

40. stearoyl-(acyl-carrier-protein) 9-desaturase, EC 1.14.19.2
   O2, oxygen + 2 H+, proton + 2 Reduced ferredoxin + [FA0706] 18:0-acp [Stearoyl-(acyl-carrier-protein)] => 2 H2O, water + 2 Oxidized ferredoxin + [FA0706] 18:1(9Z)-acp [Oleoyl-(acyl-carrier-protein)]  (chloroplast)
   Genes: ATN13_3G11670

41. stearoyl-(acyl-carrier-protein) 9-desaturase, EC 1.14.19.2
   O2, oxygen + 2 H+, proton + 2 Reduced ferredoxin + [FA0706] 18:0-acp [Stearoyl-(acyl-carrier-protein)] => 2 H2O, water + 2 Oxidized ferredoxin + [FA0706] 18:1(9Z)-acp [Oleoyl-(acyl-carrier-protein)]  (chloroplast)
   Genes: ATN13_3G11690

42. stearoyl-(acyl-carrier-protein) 9-desaturase, EC 1.14.19.2
   O2, oxygen + 2 H+, proton + 2 Reduced ferredoxin + [FA0706] 18:0-acp [Stearoyl-(acyl-carrier-protein)] => 2 H2O, water + 2 Oxidized ferredoxin + [FA0706] 18:1(9Z)-acp [Oleoyl-(acyl-carrier-protein)]  (chloroplast)
   Genes: ATN13_5G24000

43. stearoyl-(acyl-carrier-protein) 9-desaturase, EC 1.14.19.2
   O2, oxygen + 2 H+, proton + 2 Reduced ferredoxin + [FA0706] 18:0-acp [Stearoyl-(acyl-carrier-protein)] => 2 H2O, water + 2 Oxidized ferredoxin + [FA0706] 18:1(9Z)-acp [Oleoyl-(acyl-carrier-protein)]  (chloroplast)
   Genes: ATN13_5G24010

44. enoyl-(acyl carrier protein) reductase, EC 1.3.1.9
   NADH + H+, proton + [FA0706] 14:1(2E)-acp [trans-Tetradec-2-enoyl-(acyl-carrier-protein)] => [FA0706] 14:0-acp [Tetradecanoyl-(acyl-carrier-protein)] + NAD+  (chloroplast)
   Genes: ATN13_2G13930

45. ketoacyl-(ACP) synthase I, EC 2.3.1.41
   H+, proton + Malonyl-acyl-carrier-protein + [FA0706] 14:0-acp [Tetradecanoyl-(acyl-carrier-protein)] => holo-[acyl-carrier-protein] + CO2, carbon dioxide + [FA0706] 16:1;O-acp [3-Oxohexadecanoyl-(acyl-carrier-protein)]  (chloroplast)
   Genes: ATN13_5G45750

46. 3-oxoacyl-(acyl-carrier-protein) reductase, EC 1.1.1.100
   NADPH + H+, proton + [FA0706] 16:1;O-acp [3-Oxohexadecanoyl-(acyl-carrier-protein)] => NADP+ + [FA0706] 16:0;O-acp [(3R)-3-Hydroxypalmitoyl-(acyl-carrier-protein)]  (chloroplast)
   Genes: ATN13_1G32680

47. 3-hydroxyacyl-(acyl-carrier-protein) dehydratase, EC 4.2.1.59
   [FA0706] 16:0;O-acp [(3R)-3-Hydroxypalmitoyl-(acyl-carrier-protein)] => H2O, water + [FA0706] 16:1(2E)-acp [trans-Hexadec-2-enoyl-(acyl-carrier-protein)]  (chloroplast)
   Genes: ATN13_2G22010

48. enoyl-(acyl carrier protein) reductase, EC 1.3.1.9
   NADH + H+, proton + [FA0706] 16:1(2E)-acp [trans-Hexadec-2-enoyl-(acyl-carrier-protein)] => [FA0706] 16:0-acp [Hexadecanoyl-[acyl-carrier-protein]] + NAD+  (chloroplast)
   Genes: ATN13_2G13930

49. ketoacyl-(ACP) synthase II, EC 2.3.1.179
   H+, proton + Malonyl-acyl-carrier-protein + [FA0706] 16:0-acp [Hexadecanoyl-[acyl-carrier-protein]] => holo-[acyl-carrier-protein] + CO2, carbon dioxide + [FA0706] 18:1;O-acp [3-Oxostearoyl-(acyl-carrier-protein)]  (chloroplast)

50. 3-oxoacyl-(acyl-carrier-protein) reductase, EC 1.1.1.100
   NADPH + H+, proton + [FA0706] 18:1;O-acp [3-Oxostearoyl-(acyl-carrier-protein)] => NADP+ + [FA0706] 18:0;O-acp [(R)-3-Hydroxyoctadecanoyl-(acyl-carrier-protein)]  (chloroplast)
   Genes: ATN13_1G32680

51. 3-hydroxyacyl-(acyl-carrier-protein) dehydratase, EC 4.2.1.59
   [FA0706] 18:0;O-acp [(R)-3-Hydroxyoctadecanoyl-(acyl-carrier-protein)] => H2O, water + [FA0706] 18:1(2E)-acp [trans-Octadec-2-enoyl-(acyl-carrier-protein)]  (chloroplast)
   Genes: ATN13_2G22010

52. enoyl-(acyl carrier protein) reductase, EC 1.3.1.9
   NADH + H+, proton + [FA0706] 18:1(2E)-acp [trans-Octadec-2-enoyl-(acyl-carrier-protein)] => [FA0706] 18:0-acp [Stearoyl-(acyl-carrier-protein)] + NAD+  (chloroplast)
   Genes: ATN13_2G13930

53. 3-hydroxyacyl-(acyl-carrier-protein) dehydratase, EC 4.2.1.59
   [FA0706] 18:0;O-acp [(R)-3-Hydroxyoctadecanoyl-(acyl-carrier-protein)] => H2O, water + [FA0706] 18:1(2E)-acp [trans-Octadec-2-enoyl-(acyl-carrier-protein)]  (chloroplast)
   Genes: ATN13_5G18470

54. 3-hydroxyacyl-(acyl-carrier-protein) dehydratase, EC 4.2.1.59
   [FA0706] 16:0;O-acp [(3R)-3-Hydroxypalmitoyl-(acyl-carrier-protein)] => H2O, water + [FA0706] 16:1(2E)-acp [trans-Hexadec-2-enoyl-(acyl-carrier-protein)]  (chloroplast)
   Genes: ATN13_5G18470

55. 3-oxoacyl-(acyl-carrier-protein) reductase, EC 1.1.1.100
   NADPH + H+, proton + [FA0706] 6:1;O-acp [3-Oxohexanoyl-(acyl-carrier-protein)] => NADP+ + [FA0706] 6:0;O-acp [(R)-3-Hydroxyhexanoyl-(acyl-carrier-protein)]  (chloroplast)
   Genes: ATN13_1G32680

56. 3-hydroxyacyl-(acyl-carrier-protein) dehydratase, EC 4.2.1.59
   [FA0706] 6:0;O-acp [(R)-3-Hydroxyhexanoyl-(acyl-carrier-protein)] => H2O, water + [FA0706] 6:1(2E)-acp [trans-Hex-2-enoyl-(acyl-carrier-protein)]  (chloroplast)
   Genes: ATN13_2G22010

57. 3-hydroxyacyl-(acyl-carrier-protein) dehydratase, EC 4.2.1.59
   [FA0706] 6:0;O-acp [(R)-3-Hydroxyhexanoyl-(acyl-carrier-protein)] => H2O, water + [FA0706] 6:1(2E)-acp [trans-Hex-2-enoyl-(acyl-carrier-protein)]  (chloroplast)
   Genes: ATN13_5G18470

58. 3-oxoacyl-(acyl-carrier-protein) reductase, EC 1.1.1.100
   NADPH + H+, proton + [FA0706] 8:1;O-acp [3-Oxooctanoyl-(acyl-carrier-protein)] => NADP+ + [FA0706] 8:1;O-acp [(3R)-3-Hydroxyoctanoyl-(acyl-carrier-protein)]  (chloroplast)
   Genes: ATN13_1G32680

59. 3-hydroxyacyl-(acyl-carrier-protein) dehydratase, EC 4.2.1.59
   [FA0706] 8:1;O-acp [(3R)-3-Hydroxyoctanoyl-(acyl-carrier-protein)] => H2O, water + [FA0706] 8:1(2E)-acp [trans-Oct-2-enoyl-(acyl-carrier-protein)]  (chloroplast)
   Genes: ATN13_2G22010

60. 3-hydroxyacyl-(acyl-carrier-protein) dehydratase, EC 4.2.1.59
   [FA0706] 8:1;O-acp [(3R)-3-Hydroxyoctanoyl-(acyl-carrier-protein)] => H2O, water + [FA0706] 8:1(2E)-acp [trans-Oct-2-enoyl-(acyl-carrier-protein)]  (chloroplast)
   Genes: ATN13_5G18470

61. acyl-[acyl-carrier-protein]:NAD+ oxidoreductase (reversible)
   NADH + H+, proton + trans-2,3-Dehydroacyl-[acyl-carrier protein] => Acyl-[acyl-carrier protein] + NAD+  (chloroplast)
   Genes: ATN13_2G13930

62. acyl-[acyl-carrier-protein]:NAD+ oxidoreductase
   Acyl-[acyl-carrier protein] + NAD+ => NADH + H+, proton + trans-2,3-Dehydroacyl-[acyl-carrier protein]  (chloroplast)
   Genes: ATN13_2G13930

63. Acyl-[acyl-carrier-protein]:malonyl-[acyl-carrier-protein] C-acyltransferase (decarboxylating)
   H+, proton + Malonyl-acyl-carrier-protein + Acetyl-[acyl-carrier protein] => [FA0706] 4:0-acp [Acetoacetyl-(acyl-carrier-protein)] + holo-[acyl-carrier-protein] + CO2, carbon dioxide  (chloroplast)
   Genes: ATN13_5G45750

64. 3-hydroxyacyl-(acyl-carrier-protein) dehydratase, EC 4.2.1.59
   [FA0706] 14:0;O-acp [(3R)-3-Hydroxytetradecanoyl-(acyl-carrier-protein)] => H2O, water + [FA0706] 14:1(2E)-acp [trans-Tetradec-2-enoyl-(acyl-carrier-protein)]  (chloroplast)
   Genes: ATN13_5G18470

65. 3-hydroxyacyl-(acyl-carrier-protein) dehydratase, EC 4.2.1.59
   [FA0706] 12:0;O-acp [(R)-3-Hydroxydodecanoyl-(acyl-carrier-protein)] => H2O, water + [FA0706] 12:1(2E)-acp [trans-Dodec-2-enoyl-(acyl-carrier-protein)]  (chloroplast)
   Genes: ATN13_5G18470

66. 3-hydroxyacyl-(acyl-carrier-protein) dehydratase, EC 4.2.1.59
   [FA0706] 10:0;O-acp [(R)-3-Hydroxydecanoyl-(acyl-carrier-protein)] => H2O, water + [FA0706] 10:1(2E)-acp [10:1(2E)-acp [trans-Dec-2-enoyl-(acyl-carrier-protein)]]  (chloroplast)
   Genes: ATN13_5G18470

67. malonyl-CoA:[acyl-carrier-protein] S-malonyltransferase (reversible), EC 2.3.1.39, 2.3.1.85, 2.3.1.86, 2.3.1.-
   Malonyl-acyl-carrier-protein + CoA => [FA0705] CoA 3:1;O2 [Malonyl-Coenzyme A] + holo-[acyl-carrier-protein]  (chloroplast)
   Genes: ATN13_2G29320

68. 3-hydroxyacyl-(acyl-carrier-protein) dehydratase, EC 4.2.1.59
   [FA0706] 4:0;3OH-acp [(3R)-3-Hydroxybutanoyl-(acyl-carrier-protein)] => [FA0706] 4:1(2E)-acp [But-2-enoyl-(acyl-carrier-protein)] + H2O, water  (chloroplast)
   Genes: ATN13_5G18470

69. A-CoA carboxylase, EC 6.4.1.2
   Adenosine 5-triphosphate + [FA0705] CoA 2:0 [Acetyl coenzyme A] + Bicarbonate => Adenosine 5-diphosphate + Orthophosphate + H+, proton + [FA0705] CoA 3:1;O2 [Malonyl-Coenzyme A]  (chloroplast)
   Genes: AtCg00500 and ATN13_2G37030 and ATN13_5G24150 and ATN13_5G35930

70. (3R)-3-hydroxyacyl-[acyl-carrier-protein]:NADP+ oxidoreductase
   NADP+ + (3R)-3-Hydroxyacyl-[acyl-carrier protein] => NADPH + H+, proton + 3-Oxoacyl-[acyl-carrier protein]  (chloroplast)
   Genes: ATN13_1G32680
   Note: Imported from aragem model, gpr from Uniprot

Genes: AtCg00500, ATN13_2G37030, ATN13_5G23290, ATN13_5G35930, ATN13_5G24150, ATN13_2G13930, ATN13_1G17430, ATN13_2G22010, ATN13_5G18470, ATN13_1G32680, ATN13_1G55760, ATN13_5G45750, ATN13_2G29320, ATN13_1G42430, ATN13_2G42800, ATN13_3G11670, ATN13_3G11690, ATN13_5G24000, ATN13_5G24010

Subsystem: fatty acid synthesis